Biosynthesis of vancomycin group antibiotics in Synechocystis sp. PCC 6803 substr. PCC-N
Subsystem of Path2Models BMID000000140716, a genome-scale metabolic model of Synechocystis sp. PCC 6803 substr. PCC-N. It holds 1 reaction and 4 genes.
The model assigns no subsystems; reactions are grouped by the KEGG pathway of their KEGG reaction, so a group may be only a fragment of its pathway. Arrows are two-way because the pipeline did not curate directions.

1. dTDPglucose 4,6-hydro-lyase, EC 4.2.1.46
   H2O + dTDP-4-dehydro-6-deoxy-alpha-D-glucose <=> dTDP-alpha-D-glucose  (intracellular)
   Genes: SYNPCCN_1535 or SYNPCCN_2554 or MetaCyc_GJOT_1554_MONOMER or MetaCyc_GJOT_2601_MONOMER